Pathway: Biosynthesis of cofactors - Bacillus arachidis (part 2 of 2)
KEGG pathway bard01240
Organism: Bacillus arachidis (Prokaryotes > Bacteria > Bacilli > Bacillus)
The steps and any description are KEGG's general ones. This genome's genes are matched to them by orthology.
Only part of this genome's gene assignments is listed here.

Molybdenum cofactor biosynthesis, GTP => molybdenum cofactor (module M00880, complete in this genome):
(3) Precursor Z => Molybdopterin. Precursor Z + 2 Thiocarboxy-[sulfur-carrier protein] <=> Molybdopterin + 2 Sulfur-carrier protein (R09395, EC 2.8.1.12). Catalysed by molybdopterin synthase catalytic subunit: QRY57_23200.
(4) Molybdopterin => Adenylated molybdopterin. ATP + Molybdopterin <=> Diphosphate + Adenylated molybdopterin (R09726, EC 2.7.7.75). Catalysed by molybdopterin adenylyltransferase: QRY57_23460.
(5) Adenylated molybdopterin => Molybdoenzyme molybdenum cofactor. Adenylated molybdopterin + Molybdate <=> Molybdoenzyme molybdenum cofactor + AMP + H2O (R09735, EC 2.10.1.1). Catalysed by molybdopterin molybdotransferase: QRY57_23210.

Adenine ribonucleotide biosynthesis, IMP => ADP,ATP (module M00049, complete in this genome):
(1) IMP => N6-(1,2-Dicarboxyethyl)-AMP. GTP + IMP + L-Aspartate <=> GDP + Orthophosphate + N6-(1,2-Dicarboxyethyl)-AMP (R01135, EC 6.3.4.4). Catalysed by adenylosuccinate synthase: QRY57_26840.
(2) N6-(1,2-Dicarboxyethyl)-AMP => AMP. N6-(1,2-Dicarboxyethyl)-AMP <=> Fumarate + AMP (R01083, EC 4.3.2.2). Catalysed by adenylosuccinate lyase: purB (QRY57_03310).
(3) AMP => ADP. ATP + AMP <=> 2 ADP (R00127, EC 2.7.4.3). Catalysed by adenylate kinase: QRY57_02420.
(4) ADP => ATP. ATP + NDP <=> ADP + Nucleoside triphosphate (R00331, EC 2.7.4.6). Catalysed by nucleoside-diphosphate kinase: ndk.

C1-unit interconversion, prokaryotes (module M00140, complete in this genome):
(1) Tetrahydrofolate => 5,10-Methylenetetrahydrofolate. 5,10-Methylenetetrahydrofolate + Glycine + H2O <=> Tetrahydrofolate + L-Serine (R00945, EC 2.1.2.1). Catalysed by glycine hydroxymethyltransferase: glyA (QRY57_26110).
(2) 5,10-Methylenetetrahydrofolate <=> 5,10-Methenyltetrahydrofolate. 5,10-Methylenetetrahydrofolate + NADP+ <=> 5,10-Methenyltetrahydrofolate + NADPH (R01220, EC 1.5.1.5). Catalysed by methylenetetrahydrofolate dehydrogenase (NADP+) / methenyltetrahydrofolate cyclohydrolase: folD (QRY57_20700).
(3) 5,10-Methenyltetrahydrofolate <=> 10-Formyltetrahydrofolate. 5,10-Methenyltetrahydrofolate + H2O <=> 10-Formyltetrahydrofolate + H+ (R01655, EC 3.5.4.9). Catalysed by methylenetetrahydrofolate dehydrogenase (NADP+) / methenyltetrahydrofolate cyclohydrolase: folD.
(4) 10-Formyltetrahydrofolate => Tetrahydrofolate. Tetrahydrofolate + Formate + ATP <=> ADP + Orthophosphate + 10-Formyltetrahydrofolate (R00943, EC 6.3.4.3). Catalysed by formate--tetrahydrofolate ligase: QRY57_11635.

Lipoic acid biosynthesis, animals and bacteria, octanoyl-ACP => dihydrolipoyl-H => dihydrolipoyl-E2 (module M00883, complete in this genome):
(1) Octanoyl-[acp] => [Glycine cleavage system H]-N6-octanoyl-L-lysine. Octanoyl-[acp] + Glycine cleavage system H <=> [Glycine cleavage system H]-N6-octanoyl-L-lysine + Acyl-carrier protein (R12428, EC 2.3.1.181). Catalysed by lipoyl(octanoyl) transferase: QRY57_20835.
(2) [Glycine cleavage system H]-N6-octanoyl-L-lysine => Dihydrolipoylprotein. [Glycine cleavage system H]-N6-octanoyl-L-lysine + [Fe-S] cluster scaffold protein carrying a [4Fe-4S]2+ cluster + 2 S-Adenosyl-L-methionine + 2 Reduced [2Fe-2S] ferredoxin + 8 H+ <=> Dihydrolipoylprotein + [Fe-S] cluster scaffold protein + 2 Hydrogen sulfide + 4 Fe2+ + 2 L-Methionine + 2 5'-Deoxyadenosine + 2 Oxidized [2Fe-2S] ferredoxin (R12424, EC 2.8.1.8). Catalysed by lipoyl synthase: lipA (QRY57_24545).
(3) Dihydrolipoylprotein => Enzyme N6-(dihydrolipoyl)lysine. Dihydrolipoylprotein + Lipoyl-carrier protein E2 <=> Glycine cleavage system H + Enzyme N6-(dihydrolipoyl)lysine (R12432, EC 2.3.1.204). Catalysed by lipoyl-[GcvH]:protein N-lipoyltransferase: QRY57_26440.

Heme biosynthesis, plants and bacteria, glutamate => heme (module M00121, partly present):
(1) L-Glutamate => L-Glutamyl-tRNA(Glu). tRNA(Glu) + L-Glutamate + ATP <=> L-Glutamyl-tRNA(Glu) + Diphosphate + AMP (R05578, EC 6.1.1.24). Catalysed by nondiscriminating glutamyl-tRNA synthetase: gltX (QRY57_02200).
(2) L-Glutamyl-tRNA(Glu) => (S)-4-Amino-5-oxopentanoate. Reaction R04109 (hemA), as in step 1 of module M00926.
(3) (S)-4-Amino-5-oxopentanoate => 5-Aminolevulinate. Reaction R02272 (hemL), as in step 2 of module M00926.
(4) 5-Aminolevulinate => Porphobilinogen. Reaction R00036 (hemB), as in step 3 of module M00926.
(5) Porphobilinogen => Hydroxymethylbilane. Reaction R00084 (hemC), as in step 4 of module M00926.
(6) Hydroxymethylbilane => Uroporphyrinogen III. Reaction R03165 (hemD, QRY57_02795), as in step 5 of module M00926.
(7) Uroporphyrinogen III => Coproporphyrinogen III. Reaction R03197 (hemE), as in step 6 of module M00926.
(8) Coproporphyrinogen III => Protoporphyrinogen IX. Coproporphyrinogen III + 2 S-Adenosyl-L-methionine <=> Protoporphyrinogen IX + 2 CO2 + 2 L-Methionine + 2 5'-Deoxyadenosine (R06895, EC 1.3.98.3). Catalysed by oxygen-independent coproporphyrinogen III oxidase: QRY57_06140, hemW (QRY57_21330).
(9) Protoporphyrinogen IX => Protoporphyrin. Protoporphyrinogen IX + 3 Oxygen <=> Protoporphyrin + 3 Hydrogen peroxide (R03222, EC 1.3.3.4). Catalysed by protoporphyrinogen/coproporphyrinogen III oxidase: hemY, QRY57_13090.
(10) Protoporphyrin => Heme. Protoporphyrin + Fe2+ <=> Heme + 2 H+ (R00310, EC 4.98.1.1). Catalysed by protoporphyrin/coproporphyrin ferrochelatase: hemH.

Thiamine biosynthesis, prokaryotes, AIR (+ DXP/glycine) => TMP/TPP (module M00895, partly present):
(1) Sulfur-carrier protein => Adenylyl-[sulfur-carrier protein]. Sulfur-carrier protein + ATP <=> Adenylyl-[sulfur-carrier protein] + Diphosphate (R07459, EC 2.7.7.73). Catalysed by sulfur carrier protein ThiS adenylyltransferase: QRY57_05560.
(2) Adenylyl-[sulfur-carrier protein] => Thiocarboxy-[sulfur-carrier protein]. [Enzyme]-S-sulfanylcysteine + Adenylyl-[sulfur-carrier protein] + Reduced acceptor <=> AMP + Thiocarboxy-[sulfur-carrier protein] + [Enzyme]-cysteine + Acceptor (R07461, EC 2.8.1.4). Catalysed by tRNA uracil 4-sulfurtransferase: thiI (QRY57_22850).
(3) New starting compound: Glycine => Iminoglycine. Glycine + Oxygen <=> Iminoglycine + Hydrogen peroxide (R07463, EC 1.4.3.19). Catalysed by glycine oxidase: thiO (QRY57_05545).
(4) 1-Deoxy-D-xylulose 5-phosphate + Iminoglycine + Thiocarboxy-[sulfur-carrier protein] => 2-[(2R,5Z)-2-Carboxy-4-methylthiazol-5(2H)-ylidene]ethyl phosphate. 1-Deoxy-D-xylulose 5-phosphate + Iminoglycine + Thiocarboxy-[sulfur-carrier protein] <=> 2-[(2R,5Z)-2-Carboxy-4-methylthiazol-5(2H)-ylidene]ethyl phosphate + Sulfur-carrier protein + 2 H2O (R10247, EC 2.8.1.10). Catalysed by thiazole synthase: QRY57_05555.
(5) 2-[(2R,5Z)-2-Carboxy-4-methylthiazol-5(2H)-ylidene]ethyl phosphate <=> 2-(2-Carboxy-4-methylthiazol-5-yl)ethyl phosphate (R09977, EC 5.3.99.10). Catalysed by thiazole tautomerase (transcriptional regulator TenI): tenI (QRY57_05540).
(6) New starting compound: Aminoimidazole ribotide => 4-Amino-2-methyl-5-(phosphooxymethyl)pyrimidine. Aminoimidazole ribotide + S-Adenosyl-L-methionine <=> 4-Amino-2-methyl-5-(phosphooxymethyl)pyrimidine + 5'-Deoxyadenosine + L-Methionine + Formate + CO (R03472, EC 4.1.99.17). Catalysed by phosphomethylpyrimidine synthase: thiC (QRY57_25525).
(7) 4-Amino-2-methyl-5-(phosphooxymethyl)pyrimidine => 4-Amino-5-hydroxymethyl-2-methylpyrimidine diphosphate. ATP + 4-Amino-2-methyl-5-(phosphooxymethyl)pyrimidine <=> ADP + 4-Amino-5-hydroxymethyl-2-methylpyrimidine diphosphate (R04509, EC 2.7.4.7). Catalysed by hydroxymethylpyrimidine/phosphomethylpyrimidine kinase: thiD (QRY57_05565).
(8) 4-Amino-5-hydroxymethyl-2-methylpyrimidine diphosphate + 2-(2-Carboxy-4-methylthiazol-5-yl)ethyl phosphate => Thiamin monophosphate. 4-Amino-5-hydroxymethyl-2-methylpyrimidine diphosphate + 2-(2-Carboxy-4-methylthiazol-5-yl)ethyl phosphate <=> Thiamin monophosphate + Diphosphate + CO2 (R10712, EC 2.5.1.3). Catalysed by thiamine-phosphate pyrophosphorylase: thiE (QRY57_03855).
(9) Thiamin monophosphate => Thiamin diphosphate. Reaction R00617.

De novo pyrimidine biosynthesis, glutamine (+ PRPP) => UMP (module M00051, partly present):
(1) L-Glutamine => Carbamoyl phosphate. 2 ATP + L-Glutamine + HCO3- + H2O <=> 2 ADP + Orthophosphate + L-Glutamate + Carbamoyl phosphate (R00575, EC 6.3.5.5). Catalysed by carbamoyl-phosphate synthase large subunit: carB (QRY57_19205); carbamoyl-phosphate synthase small subunit: QRY57_19210.
(2) Carbamoyl phosphate => N-Carbamoyl-L-aspartate. Carbamoyl phosphate + L-Aspartate <=> Orthophosphate + N-Carbamoyl-L-aspartate (R01397, EC 2.1.3.2). Catalysed by aspartate carbamoyltransferase catalytic subunit: QRY57_19220.
(3) N-Carbamoyl-L-aspartate => (S)-Dihydroorotate. (S)-Dihydroorotate + H2O <=> N-Carbamoyl-L-aspartate (R01993, EC 3.5.2.3). Catalysed by dihydroorotase: pyrC (QRY57_19215).
(4) (S)-Dihydroorotate => Orotate. (S)-Dihydroorotate + NAD+ <=> Orotate + H+ + NADH (R01869, EC 1.3.1.14). Catalysed by dihydroorotate dehydrogenase electron transfer subunit: pyrK (QRY57_19200); dihydroorotate dehydrogenase (NAD+) catalytic subunit: pyrD (QRY57_19195).
(5) Orotate + 5-Phospho-alpha-D-ribose 1-diphosphate => Orotidine 5'-phosphate. Orotidine 5'-phosphate + Diphosphate <=> Orotate + 5-Phospho-alpha-D-ribose 1-diphosphate (R01870, EC 2.4.2.10). Catalysed by orotate phosphoribosyltransferase: pyrE (QRY57_19185).
(6) Orotidine 5'-phosphate => UMP. Orotidine 5'-phosphate <=> UMP + CO2 (R00965, EC 4.1.1.23). Catalysed by orotidine-5'-phosphate decarboxylase: pyrF (QRY57_19190).

NAD biosynthesis, tryptophan => quinolinate => NAD (module M00912, partly present):
(1) L-Tryptophan => L-Formylkynurenine. L-Tryptophan + Oxygen <=> L-Formylkynurenine (R00678, EC 1.13.11.11). Catalysed by tryptophan 2,3-dioxygenase: kynA (QRY57_14090).
(2) L-Formylkynurenine => L-Kynurenine. L-Formylkynurenine + H2O <=> Formate + L-Kynurenine (R01959, EC 3.5.1.9). Catalysed by arylformamidase: kynB (QRY57_14095), QRY57_25320.
(3) L-Kynurenine => 3-Hydroxy-L-kynurenine. Reaction R01960.
(4) 3-Hydroxy-L-kynurenine => 3-Hydroxyanthranilate. 3-Hydroxy-L-kynurenine + H2O <=> 3-Hydroxyanthranilate + L-Alanine (R02668, EC 3.7.1.3). Catalysed by kynureninase: kynU (QRY57_14100).
(5) 3-Hydroxyanthranilate => 2-Amino-3-carboxymuconate semialdehyde. Reaction R02665.
(6) 2-Amino-3-carboxymuconate semialdehyde => Quinolinate. Quinolinate + H2O <=> 2-Amino-3-carboxymuconate semialdehyde (R04293). Non-enzymatic.
(7) Quinolinate => Nicotinate D-ribonucleotide. Reaction R03348 (nadC), as in step 3 of module M00115.
(8) Nicotinate D-ribonucleotide => Deamino-NAD+. Reaction R03005 (QRY57_21405), as in step 4 of module M00115.
(9) Deamino-NAD+ => NAD+. Reaction R00189 (nadE), as in step 5 of module M00115.

Further reactions:
  2-Methoxy-6-all-trans-polyprenyl-1,4-benzoquinol => 5-Methoxy-2-methyl-3-(all-trans-polyprenyl)benzene-1,4-diol. S-Adenosyl-L-methionine + 2-Methoxy-6-all-trans-polyprenyl-1,4-benzoquinol <=> S-Adenosyl-L-homocysteine + 5-Methoxy-2-methyl-3-(all-trans-polyprenyl)benzene-1,4-diol (R09737, EC 2.1.1.201). Catalysed by demethylmenaquinone methyltransferase / 2-methoxy-6-polyprenyl-1,4-benzoquinol methylase: QRY57_09340.
  Cob(II)yrinate a,c diamide => Adenosyl cobyrinate a,c diamide. 2 ATP + 2 Cob(II)yrinate a,c diamide + [Reduced NADPH---hemoprotein reductase] <=> 2 Triphosphate + 2 Adenosyl cobyrinate a,c diamide + [Oxidized NADPH---hemoprotein reductase] (R12184, EC 2.5.1.17). Catalysed by cob(I)alamin adenosyltransferase: QRY57_09165.
  D-Glucose 1-phosphate => UDP-glucose. UTP + D-Glucose 1-phosphate <=> Diphosphate + UDP-glucose (R00289, EC 2.7.7.9). Catalysed by UTP--glucose-1-phosphate uridylyltransferase: galU (QRY57_24235), galU (QRY57_25890).
  UDP-glucose => UDP-glucuronate. UDP-glucose + H2O + 2 NAD+ <=> UDP-glucuronate + 2 NADH + 2 H+ (R00286, EC 1.1.1.22). Catalysed by UDPglucose 6-dehydrogenase: QRY57_25415.
  2-Oxo-3-hydroxy-4-phosphobutanoate <=> O-Phospho-4-hydroxy-L-threonine. O-Phospho-4-hydroxy-L-threonine + 2-Oxoglutarate <=> 2-Oxo-3-hydroxy-4-phosphobutanoate + L-Glutamate (R05085, EC 2.6.1.52). Catalysed by phosphoserine aminotransferase: serC (QRY57_15620).
  Thiamin monophosphate => Thiamine. Thiamin monophosphate + H2O <=> Thiamine + Orthophosphate (R02135, EC 3.1.3.1). Catalysed by alkaline phosphatase: QRY57_06695, QRY57_21460.
  Thiamine => Thiamin diphosphate. ATP + Thiamine <=> AMP + Thiamin diphosphate (R00619, EC 2.7.6.2). Catalysed by thiamine pyrophosphokinase: QRY57_19070.
  3-Aminopropanal => beta-Alanine. 3-Aminopropanal + NAD+ + H2O <=> beta-Alanine + NADH + H+ (R00904, EC 1.2.1.3). Catalysed by aldehyde dehydrogenase (NAD+): QRY57_08215, QRY57_16245, QRY57_17495, QRY57_23625.
  8-Amino-7-(carboxyamino)nonanoate => Dethiobiotin. 8-Amino-7-(carboxyamino)nonanoate + ATP <=> Dethiobiotin + ADP + Orthophosphate (R12934, EC 6.3.3.3). Catalysed by dethiobiotin synthetase: bioD.
  [Lipoyl-carrier protein E2]-N6-octanoyl-L-lysine => Enzyme N6-(dihydrolipoyl)lysine. [Lipoyl-carrier protein E2]-N6-octanoyl-L-lysine + [Fe-S] cluster scaffold protein carrying a [4Fe-4S]2+ cluster + 2 S-Adenosyl-L-methionine + 2 Reduced [2Fe-2S] ferredoxin + 8 H+ <=> Enzyme N6-(dihydrolipoyl)lysine + [Fe-S] cluster scaffold protein + 2 Hydrogen sulfide + 4 Fe2+ + 2 L-Methionine + 2 5'-Deoxyadenosine + 2 Oxidized [2Fe-2S] ferredoxin (R12423, EC 2.8.1.8). Catalysed by lipoyl synthase: lipA.
  D-Ribose 5-phosphate + D-Glyceraldehyde 3-phosphate + L-Glutamine => Pyridoxal phosphate. D-Ribose 5-phosphate + D-Glyceraldehyde 3-phosphate + L-Glutamine <=> Pyridoxal phosphate + L-Glutamate + 3 H2O + Orthophosphate (R10089, EC 4.3.3.6). Catalysed by pyridoxal 5'-phosphate synthase pdxS subunit: pdxS (QRY57_01715); pyridoxal 5'-phosphate synthase pdxT subunit: pdxT (QRY57_01720).
  4-Amino-4-deoxychorismate => 4-Aminobenzoate. 4-Amino-4-deoxychorismate <=> 4-Aminobenzoate + Pyruvate (R05553, EC 4.1.3.38). Catalysed by 4-amino-4-deoxychorismate lyase: pabC (QRY57_02045).
  Phylloquinone => Phylloquinol. Phylloquinone + NADH + H+ <=> Phylloquinol + NAD+ (R03816, EC 1.6.5.2). Catalysed by NAD(P)H dehydrogenase (quinone): QRY57_16075.
  Heme => Heme O. Heme + H2O + trans,trans-Farnesyl diphosphate <=> Heme O + Diphosphate (R07411, EC 2.5.1.141). Catalysed by heme o synthase: cyoE (QRY57_10240), cyoE (QRY57_19495).
  Heme O => Heme A. Heme O + H2O + 2 Acceptor <=> Heme A + 2 Reduced acceptor (R07412, EC 1.17.99.9). Catalysed by heme a synthase: QRY57_19500.
  GTP => 7,8-Dihydroneopterin 3'-triphosphate. GTP + H2O <=> 7,8-Dihydroneopterin 3'-triphosphate + Formate (R00424, EC 3.5.4.16). Catalysed by GTP cyclohydrolase IA: folE.
  7,8-Dihydroneopterin 3'-triphosphate => 6-Pyruvoyltetrahydropterin. 7,8-Dihydroneopterin 3'-triphosphate <=> 6-Pyruvoyltetrahydropterin + Triphosphate (R04286, EC 4.2.3.12). Catalysed by 6-pyruvoyltetrahydropterin/6-carboxytetrahydropterin synthase: queD (QRY57_08450).
  4-Methyl-5-(2-phosphooxyethyl)thiazole + 4-Amino-5-hydroxymethyl-2-methylpyrimidine diphosphate => Thiamin monophosphate. 4-Amino-5-hydroxymethyl-2-methylpyrimidine diphosphate + 4-Methyl-5-(2-phosphooxyethyl)thiazole <=> Diphosphate + Thiamin monophosphate (R03223, EC 2.5.1.3). Catalysed by thiamine-phosphate pyrophosphorylase: thiE.
  Menaquinone => Menaquinol. Menaquinone + H+ + NADH <=> Menaquinol + NAD+ (R02964, EC 1.6.5.2). Catalysed by NAD(P)H dehydrogenase (quinone): QRY57_16075.
  NAD+ => NADP+. ATP + NAD+ <=> ADP + NADP+ (R00104, EC 2.7.1.23). Catalysed by NAD+ kinase: QRY57_07715, QRY57_22825.
  Dihydrofolate <=> Folate. Dihydrofolate + NAD+ <=> Folate + NADH + H+ (R02235, EC 1.5.1.3). Catalysed by dihydrofolate reductase: QRY57_12510.
  Folate => Tetrahydrofolate. Tetrahydrofolate + 2 NAD+ <=> Folate + 2 NADH + 2 H+ (R00937, EC 1.5.1.3). Catalysed by dihydrofolate reductase: QRY57_12510.
  Tetrahydrofolate <=> THF-L-glutamate. ATP + Tetrahydrofolate + L-Glutamate <=> ADP + Orthophosphate + THF-L-glutamate (R00942, EC 6.3.2.17). Catalysed by dihydrofolate synthase / folylpolyglutamate synthase: QRY57_21970.
  Folate => Tetrahydrofolate. Tetrahydrofolate + 2 NADP+ <=> Folate + 2 NADPH + 2 H+ (R00940, EC 1.5.1.3). Catalysed by dihydrofolate reductase: QRY57_12510.
  Dihydrofolate <=> Folate. Dihydrofolate + NADP+ <=> Folate + NADPH + H+ (R02236, EC 1.5.1.3). Catalysed by dihydrofolate reductase: QRY57_12510.
  UDP-glucuronate <=> UDP-D-galacturonate (R01385, EC 5.1.3.6). Catalysed by UDP-glucuronate 4-epimerase: QRY57_22250.
  Thiamine => 5-(2-Hydroxyethyl)-4-methylthiazole + 4-Amino-5-hydroxymethyl-2-methylpyrimidine. Thiamine + H2O <=> 4-Amino-5-hydroxymethyl-2-methylpyrimidine + 5-(2-Hydroxyethyl)-4-methylthiazole + H+ (R02133, EC 3.5.99.2). Catalysed by thiaminase (transcriptional activator TenA): tenA (QRY57_05520), tenA (QRY57_13970).
  4-Amino-5-hydroxymethyl-2-methylpyrimidine => 4-Amino-2-methyl-5-(phosphooxymethyl)pyrimidine. ATP + 4-Amino-5-hydroxymethyl-2-methylpyrimidine <=> ADP + 4-Amino-2-methyl-5-(phosphooxymethyl)pyrimidine (R03471, EC 2.7.1.49). Catalysed by hydroxymethylpyrimidine/phosphomethylpyrimidine kinase: thiD.
  5-(2-Hydroxyethyl)-4-methylthiazole => 4-Methyl-5-(2-phosphooxyethyl)thiazole. ATP + 5-(2-Hydroxyethyl)-4-methylthiazole <=> ADP + 4-Methyl-5-(2-phosphooxyethyl)thiazole (R04448, EC 2.7.1.50). Catalysed by hydroxyethylthiazole kinase: thiM (QRY57_03850).
  Enzyme N6-(dihydrolipoyl)lysine <=> Enzyme N6-(lipoyl)lysine. Enzyme N6-(dihydrolipoyl)lysine + NAD+ <=> Enzyme N6-(lipoyl)lysine + NADH + H+ (R07618, EC 1.8.1.4). Catalysed by dihydrolipoyl dehydrogenase: lpdA (QRY57_19620), lpdA (QRY57_20615).
  Pyridoxal <=> Pyridoxal phosphate. ATP + Pyridoxal <=> ADP + Pyridoxal phosphate (R00174, EC 2.7.1.35). Catalysed by pyridoxine kinase: pdxK (QRY57_26580).
  L-Methionine => S-Adenosyl-L-methionine. Orthophosphate + Diphosphate + S-Adenosyl-L-methionine <=> ATP + L-Methionine + H2O (R00177, EC 2.5.1.6). Catalysed by S-adenosylmethionine synthetase: metK (QRY57_23480).
  Nicotinate => Nicotinate D-ribonucleotide. Nicotinate D-ribonucleotide + Diphosphate + ADP + Orthophosphate <=> Nicotinate + 5-Phospho-alpha-D-ribose 1-diphosphate + ATP + H2O + H+ (R01724, EC 6.3.4.21). Catalysed by nicotinate phosphoribosyltransferase: QRY57_04800, QRY57_23035.
  Cob(I)alamin => Cobamide coenzyme. ATP + Cob(I)alamin <=> Triphosphate + Cobamide coenzyme (R01492, EC 2.5.1.17). Catalysed by cob(I)alamin adenosyltransferase: QRY57_09165.
  Pyridoxine <=> Pyridoxine phosphate. ATP + Pyridoxine <=> ADP + Pyridoxine phosphate (R01909, EC 2.7.1.35). Catalysed by pyridoxine kinase: pdxK.
  3-(4-Hydroxyphenyl)pyruvate => Homogentisate. 3-(4-Hydroxyphenyl)pyruvate + Oxygen <=> Homogentisate + CO2 (R02521, EC 1.13.11.27). Catalysed by 4-hydroxyphenylpyruvate dioxygenase: hppD (QRY57_02935).
  L-Cysteine => [Enzyme]-S-sulfanylcysteine. [Enzyme]-cysteine + L-Cysteine <=> [Enzyme]-S-sulfanylcysteine + L-Alanine (R07460, EC 2.8.1.7). Catalysed by cysteine desulfurase: QRY57_21690, QRY57_21845, QRY57_22855.
  Octanoic acid => [Lipoyl-carrier protein E2]-N6-octanoyl-L-lysine. ATP + Octanoic acid + Lipoyl-carrier protein E2 <=> [Lipoyl-carrier protein E2]-N6-octanoyl-L-lysine + AMP + Diphosphate (R12429, EC 6.3.1.20). Catalysed by lipoate---protein ligase: QRY57_07210.
  7,8-Dihydrobiopterin => Tetrahydrobiopterin. Tetrahydrobiopterin + NADP+ <=> 7,8-Dihydrobiopterin + NADPH + H+ (R11765, EC 1.5.1.3). Catalysed by dihydrofolate reductase: QRY57_12510.
  THF-polyglutamate <=> THF-polyglutamate. ATP + THF-polyglutamate(n) + L-Glutamate <=> ADP + Orthophosphate + THF-polyglutamate(n+1) (R04241, EC 6.3.2.17). Catalysed by dihydrofolate synthase / folylpolyglutamate synthase: QRY57_21970.

Modules complete in this genome:
  Riboflavin biosynthesis, plants and bacteria, GTP => riboflavin/FMN/FAD (M00125)
  Tetrahydrofolate biosynthesis, GTP => THF (M00126)
  Adenine ribonucleotide biosynthesis, IMP => ADP,ATP (M00049)
  Pyrimidine ribonucleotide biosynthesis, UMP => UDP/UTP,CDP/CTP (M00052)
  C1-unit interconversion, prokaryotes (M00140)
  NAD biosynthesis, aspartate => quinolinate => NAD (M00115)
  Menaquinone biosynthesis, chorismate (+ polyprenyl-PP) => menaquinol (M00116)
  Pantothenate biosynthesis, valine/L-aspartate => pantothenate (M00119)
  Coenzyme A biosynthesis, pantothenate => CoA (M00120)
  Biotin biosynthesis, pimeloyl-ACP/CoA => biotin (M00123)
  Pimeloyl-ACP biosynthesis, BioC-BioH pathway, malonyl-ACP => pimeloyl-ACP (M00572)
  Siroheme biosynthesis, glutamyl-tRNA => siroheme (M00846)
  Lipoic acid biosynthesis, animals and bacteria, octanoyl-ACP => dihydrolipoyl-H => dihydrolipoyl-E2 (M00883)
  Molybdenum cofactor biosynthesis, GTP => molybdenum cofactor (M00880)
  Heme biosynthesis, bacteria, glutamyl-tRNA => coproporphyrin III => heme (M00926)
  Pyridoxal phosphate biosynthesis, R5P + glyceraldehyde-3P + glutamine => pyridoxal-P (M00916)
